Steroid degradation in Salmonella enterica subsp. enterica serovar Typhimurium str. U288
Subsystem of Path2Models BMID000000142610, a genome-scale metabolic model of Salmonella enterica subsp. enterica serovar Typhimurium str. U288. It holds 6 reactions.
The model assigns no subsystems; reactions are grouped by the KEGG pathway of their KEGG reaction, so a group may be only a fragment of its pathway. Arrows are two-way because the pipeline did not curate directions.

1. 4,5:9,10-diseco-3-hydroxy-5,9,17-trioxoandrosta-1(10),2-diene-4-oate hydrolase ( (2Z,4Z)-2-hydroxyhexa-2,4-dienoate-forming), EC 3.7.1.17
   H2O + 3-Hydroxy-5,9,17-trioxo-4,5:9,10-disecoandrosta-1(10),2-dien-4-oate <-> H(+) + 2-Hydroxy-cis-hex-2,4-dienoate + 9,17-dioxo-1,2,3,4,10,19-hexanorandrostan-5-oate  (intracellular)
   KEGG R09883

2. 3,4-Dihydroxy-9,10-secoandrosta-1,3,5(10)-triene-9,17-dione:oxygen 4,5-oxidoreductase (decyclizing), EC 1.13.11.25
   H(+) + 3-Hydroxy-5,9,17-trioxo-4,5:9,10-disecoandrosta-1(10),2-dien-4-oate <-> 3,4-dihydroxy-9,10-secoandrosta-1,3,5(10)-triene-9,17-dione + dioxygen  (intracellular)
   KEGG R04597

3. 3-hydroxy-9,10-secoandrosta-1,3,5(10)-triene-9,17-dione,FMNH2:oxygen oxidoreductase, EC 1.14.14.12
   H(+) + H2O + 3,4-dihydroxy-9,10-secoandrosta-1,3,5(10)-triene-9,17-dione + flavin mononucleotide <-> FMNH2 + dioxygen + 3-hydroxy-9,10-secoandrosta-1,3,5(10)-triene-9,17-dione  (intracellular)
   KEGG R09819

4. R09885
   3-hydroxy-9,10-secoandrosta-1,3,5(10)-triene-9,17-dione <-> 9alpha-hydroxyandrosta-1,4-diene-3,17-dione  (intracellular)
   KEGG R09885

5. androsta-1,4-diene-3,17-dione,NADH:oxygen oxidoreductase (9alpha-hydroxylating), EC 1.14.13.142
   H2O + 9alpha-hydroxyandrosta-1,4-diene-3,17-dione + NAD(+) <-> H(+) + NADH(2-) + androsta-1,4-diene-3,17-dione + dioxygen  (intracellular)
   KEGG R09860

6. androstenedione:acceptor Delta1-oxidoreductase, EC 1.3.99.4
   androstenedione + an oxidized electron acceptor <-> AH2 + androsta-1,4-diene-3,17-dione  (intracellular)
   KEGG R09884